One subsystem of iHQW-TK_v2 (1) (AlCenme1/SM-GSMM-H.walsbyi), a genome-scale metabolic model of an organism or community that the file does not name: 1 reaction.
The model file names no subsystems; reactions are grouped by the subsystem or pathway that their identifiers have in BiGG, VMH, KEGG or MetaCyc, so a group may be only a fragment of its pathway.

Boundary reactions, extracellular space, both ways: Octadecenoate (n-C18:1).

Subsystem: 2-deoxy-D-glucose 6-phosphate degradation